A KEGG organism pathway
Organism: Enterobacter hormaechei subsp. hoffmannii ECNIH3 (Prokaryotes > Bacteria > Enterobacteria > Enterobacter)
Derived from the reference map by orthology, which does not show that the pathway is active here.

[Reaction sequence 1]
Step 1: Nitrate => Nitrite. Nitrite + Acceptor + H2O <=> Nitrate + Reduced acceptor (R00798, EC 1.7.99.-). Catalysed by nitrate reductase / nitrite oxidoreductase, alpha subunit: narZ (ECNIH3_11055), narZ (ECNIH3_12035); nitrate reductase / nitrite oxidoreductase, beta subunit: narH (ECNIH3_11060), narH (ECNIH3_12030); assimilatory nitrate reductase catalytic subunit: ECNIH3_12060; nitrate reductase gamma subunit: narI (ECNIH3_11070), narI (ECNIH3_12020). Alternatively: Nitrate + Hydroquinone <=> Nitrite + Quinone + H2O (R09497, EC 1.7.5.1). Catalysed by nitrate reductase / nitrite oxidoreductase, alpha subunit: narZ; nitrate reductase / nitrite oxidoreductase, beta subunit: narH; nitrate reductase gamma subunit: narI.
Step 2: Nitrite => Ammonia. Ammonia + 3 NAD+ + 2 H2O <=> Nitrite + 3 NADH + 3 H+ (R00787, EC 1.7.1.15, 1.7.1.4). Catalysed by nitrite reductase [NAD(P)H]: ECNIH3_12065; nitrite reductase (NADH) large subunit: ECNIH3_20320; nitrite reductase (NADH) small subunit: nirD (ECNIH3_20325).

Name of this pathway: Nitrogen cycle - Enterobacter hormaechei subsp. hoffmannii ECNIH3
KEGG pathway ecla01310
Class: Pathway map

[Modules complete in this genome]
- Assimilatory nitrate reduction, nitrate => ammonia (M00531)
- Dissimilatory nitrate reduction, nitrate => ammonia (M00530)
